AGORA2 Salmonella enterica subsp enterica serovar Heidelberg str 41579: CoA synthesis
Organism: Salmonella enterica subsp enterica serovar Heidelberg str 41579
13 reactions and 12 genes.

1. ATP:Pantothenate 4-Phosphotransferase (r0578), EC 2.7.1.33
   ATP + pantetheine <=> ADP + H+ + Pantetheine 4-phosphate  (cytosol)
   Genes: 1124937.3.2952_7.peg
   MetaNetX MNXR5843

2. Phosphopantetheine Adenylyltransferase (Ec 2.7.7.3) (PTPAT)
   ATP + H+ + Pantetheine 4-phosphate => Dephospho-CoA + Diphosphate  (cytosol)
   Genes: 1124937.3.1522_15.peg
   MetaNetX MNXR4514

3. Dephospho Coenzyme A Kinase (DPCOAK), EC 2.7.1.24
   ATP + Dephospho-CoA => ADP + CoA + H+  (cytosol)
   Genes: 1124937.3.4376_12.peg
   Rhea 18248; KEGG R00130; MetaNetX MNXR97762

4. 2 dehydropantoate formaldehyde lyase 3 methyl 2 oxobutanoate forming (2DHPL)
   2-Dehydropantoate <=> 3-methyl-2-oxobutanoate + formaldehyde  (cytosol)
   Genes: SEEH1579_RS38930
   MetaNetX MNXR7147

5. 3-methyl-2-oxobutanoate hydroxymethyltransferase (MOHMT), EC 2.1.2.11
   3-methyl-2-oxobutanoate + H2O + 5,10-Methylenetetrahydrofolate => 2-Dehydropantoate + 5,6,7,8-Tetrahydrofolate  (cytosol)
   Genes: 1124937.3.4439.peg
   MetaNetX MNXR3626

6. 2-dehydropantoate 2-reductase (DPR), EC 1.1.1.169
   2-Dehydropantoate + H+ + NADPH => NADP+ + (R)-Pantoate  (cytosol)
   Genes: 1124937.3.1860.peg or 1124937.3.236.peg

7. pantothenate synthase (PANTS), EC 6.3.2.1
   beta-alanine + ATP + (R)-Pantoate => AMP + H+ + (R)-Pantothenate + Diphosphate  (cytosol)
   Genes: 1124937.3.4438.peg
   MetaNetX MNXR4088

8. Pantothenate Kinase (PNTK), EC 2.7.1.33
   ATP + (R)-Pantothenate => D-4-Phosphopantothenate + ADP + H+  (cytosol)
   Genes: 1124937.3.2952_7.peg
   Rhea 16376; KEGG R03018; MetaNetX MNXR103050

9. Phosphopantothenate-Cysteine Ligase (PPNCL3), EC 6.3.2.-, 6.3.2.5
   D-4-Phosphopantothenate + ATP + L-cysteine => N-((R)-4-Phosphopantothenoyl)-L-cysteine + AMP + H+ + Diphosphate  (cytosol)
   Genes: SEEH1579_RS32275
   Rhea 25159; KEGG R04230; MetaNetX MNXR103120

10. Phosphopantothenoylcysteine Decarboxylase (PPCDC), EC 4.1.1.36
   N-((R)-4-Phosphopantothenoyl)-L-cysteine + H+ => CO2 + Pantetheine 4-phosphate  (cytosol)
   Genes: 1124937.3.1517.peg
   Rhea 16796; KEGG R03269; MetaNetX MNXR103098

11. (R)-4-Phosphopantothenate:L-Cysteine Ligase Ec:6.3.2.5 (r0671)
   D-4-Phosphopantothenate + CTP + L-cysteine => N-((R)-4-Phosphopantothenoyl)-L-cysteine + CMP + H+ + Diphosphate  (cytosol)
   Genes: 1124937.3.1517.peg
   MetaNetX MNXR4400

12. acyl-carrier protein synthase (ACPS1), EC 2.7.8.7
   apoprotein + CoA => acyl carrier protein + H+ + adenosine 3,5-bismonophosphate(4-)  (cytosol)
   Genes: SEEH1579_RS33820
   MetaNetX MNXR81542

13. [acyl-carrier-protein] phosphodiesterase (ACPpds), EC 3.1.4.14
   acyl carrier protein + H2O => apoprotein + H+ + Pantetheine 4-phosphate  (cytosol)
   Genes: SEEH1579_RS26145
   MetaNetX MNXR81549